A KEGG organism pathway
Organism: Alysiella crassa (Prokaryotes > Bacteria > Betaproteobacteria > Alysiella) (part 5 of 5)
Genes are placed on KEGG's reference pathway by orthology. The organism may not use every step.

[Further reactions]
* UMP <=> UTP. UTP + H2O <=> UMP + Diphosphate (R00662, EC 3.6.1.-). Catalysed by nucleoside triphosphate pyrophosphatase: LVJ80_04040.
* UMP <=> Uridine. UMP + H2O <=> Uridine + Orthophosphate (R00963, EC 3.1.3.5, 3.1.3.-). Catalysed by 5'/3'-nucleotidase: surE; pyrimidine 5'-nucleotidase: yjjG.
* UMP <=> Uracil. UMP + Diphosphate <=> Uracil + 5-Phospho-alpha-D-ribose 1-diphosphate (R00966, EC 2.4.2.9). Catalysed by uracil phosphoribosyltransferase: upp (LVJ80_07825).
* Thiamin diphosphate <=> Thiamin monophosphate. Thiamin diphosphate + H2O <=> Thiamin monophosphate + Orthophosphate (R00615, EC 3.6.1.-). Catalysed by ribosome biogenesis GTPase / thiamine phosphate phosphatase: rsgA.
* Thiamin diphosphate <=> Thiamin triphosphate. Thiamin diphosphate + ADP <=> Thiamin triphosphate + AMP (R11319, EC 2.7.4.3). Catalysed by adenylate kinase: adk.
* Inositol 1-phosphate <=> myo-Inositol. Inositol 1-phosphate + H2O <=> myo-Inositol + Orthophosphate (R01185, EC 3.1.3.25). Catalysed by myo-inositol-1(or 4)-monophosphatase: LVJ80_07160, LVJ80_10285.
* 2-Polyprenyl-6-methoxy-1,4-benzoquinone <=> 2-Polyprenyl-3-methyl-6-methoxy-1,4-benzoquinone. 2-Polyprenyl-6-methoxy-1,4-benzoquinone + S-Adenosyl-L-methionine <=> 2-Polyprenyl-3-methyl-6-methoxy-1,4-benzoquinone + S-Adenosyl-L-homocysteine (R08774). Catalysed by demethylmenaquinone methyltransferase / 2-methoxy-6-polyprenyl-1,4-benzoquinol methylase: ubiE.
* meso-2,6-Diaminoheptanedioate <=> UDP-N-acetylmuramoyl-L-alanyl-gamma-D-glutamyl-meso-2,6-diaminopimelate. ATP + UDP-N-acetylmuramoyl-L-alanyl-D-glutamate + meso-2,6-Diaminoheptanedioate <=> ADP + Orthophosphate + UDP-N-acetylmuramoyl-L-alanyl-gamma-D-glutamyl-meso-2,6-diaminopimelate (R02788, EC 6.3.2.13). Catalysed by UDP-N-acetylmuramoyl-L-alanyl-D-glutamate--2,6-diaminopimelate ligase: LVJ80_13455.
* UDP-N-acetylmuramoyl-L-alanyl-gamma-D-glutamyl-meso-2,6-diaminopimelate <=> UDP-N-acetylmuramoyl-L-alanyl-D-glutamyl-6-carboxy-L-lysyl-D-alanyl-D-alanine. ATP + UDP-N-acetylmuramoyl-L-alanyl-gamma-D-glutamyl-meso-2,6-diaminopimelate + D-Alanyl-D-alanine <=> ADP + Orthophosphate + UDP-N-acetylmuramoyl-L-alanyl-D-glutamyl-6-carboxy-L-lysyl-D-alanyl-D-alanine (R04617, EC 6.3.2.10). Catalysed by UDP-N-acetylmuramoyl-tripeptide--D-alanyl-D-alanine ligase: murF (LVJ80_13385).
* UDP-N-acetylmuramoyl-L-alanyl-D-glutamyl-6-carboxy-L-lysyl-D-alanyl-D-alanine <=> Undecaprenyl-diphospho-N-acetylmuramoyl-L-alanyl-D-glutamyl-meso-2,6-diaminopimeloyl-D-alanyl-D-alanine. UDP-N-acetylmuramoyl-L-alanyl-D-glutamyl-6-carboxy-L-lysyl-D-alanyl-D-alanine + di-trans,poly-cis-Undecaprenyl phosphate <=> UMP + Undecaprenyl-diphospho-N-acetylmuramoyl-L-alanyl-D-glutamyl-meso-2,6-diaminopimeloyl-D-alanyl-D-alanine (R05630, EC 2.7.8.13). Catalysed by phospho-N-acetylmuramoyl-pentapeptide-transferase: mraY (LVJ80_13340).
* Undecaprenyl-diphospho-N-acetylmuramoyl-L-alanyl-D-glutamyl-meso-2,6-diaminopimeloyl-D-alanyl-D-alanine <=> Undecaprenyl-diphospho-N-acetylmuramoyl-(N-acetylglucosamine)-L-alanyl-D-glutamyl-meso-2,6-diaminopimeloyl-D-alanyl-D-alanine. Undecaprenyl-diphospho-N-acetylmuramoyl-L-alanyl-D-glutamyl-meso-2,6-diaminopimeloyl-D-alanyl-D-alanine + UDP-N-acetyl-alpha-D-glucosamine <=> Undecaprenyl-diphospho-N-acetylmuramoyl-(N-acetylglucosamine)-L-alanyl-D-glutamyl-meso-2,6-diaminopimeloyl-D-alanyl-D-alanine + UDP (R05032, EC 2.4.1.227). Catalysed by UDP-N-acetylglucosamine--N-acetylmuramyl-(pentapeptide) pyrophosphoryl-undecaprenol N-acetylglucosamine transferase: murG (LVJ80_08110).
* Sucrose <=> D-Glucose 1-phosphate. Sucrose + Orthophosphate <=> D-Fructose + D-Glucose 1-phosphate (R00803, EC 2.4.1.7). Catalysed by sucrose phosphorylase: gtfA (LVJ80_10495).
* alpha,alpha-Trehalose <=> D-Glucose. alpha,alpha-Trehalose + H2O <=> 2 D-Glucose (R00010, EC 3.2.1.28). Catalysed by alpha,alpha-trehalase: LVJ80_13820.
* O-Succinyl-L-homoserine <=> 2-Oxobutanoate. O-Succinyl-L-homoserine + H2O <=> 2-Oxobutanoate + Succinate + Ammonia (R00999, EC 2.5.1.48). Catalysed by cystathionine gamma-synthase: LVJ80_06325.
* O-Succinyl-L-homoserine <=> L-Homocysteine. O-Succinyl-L-homoserine + Hydrogen sulfide <=> L-Homocysteine + Succinate (R01288, EC 2.5.1.48, 2.5.1.-). Catalysed by cystathionine gamma-synthase: LVJ80_06325; O-succinylhomoserine sulfhydrylase: metZ (LVJ80_07300), metZ (LVJ80_07620).
* 3-Hydroxyanthranilate <=> Cinnavalininate. 2 3-Hydroxyanthranilate + 4 Oxygen <=> Cinnavalininate + 2 Superoxide + 2 Hydrogen peroxide + 2 H+ (R02670, EC 1.11.1.21). Catalysed by catalase-peroxidase: LVJ80_03245, katG.
* Nicotinate D-ribonucleotide <=> Nicotinate. Nicotinate D-ribonucleotide + Diphosphate + ADP + Orthophosphate <=> Nicotinate + 5-Phospho-alpha-D-ribose 1-diphosphate + ATP + H2O + H+ (R01724, EC 6.3.4.21). Catalysed by nicotinate phosphoribosyltransferase: pncB (LVJ80_09115).
* Nicotinate <=> Nicotinamide. Nicotinamide + H2O <=> Nicotinate + Ammonia (R01268, EC 3.5.1.19). Catalysed by nicotinamidase/pyrazinamidase: LVJ80_03020.
* Nicotinate D-ribonucleotide <=> Nicotinate D-ribonucleoside. Nicotinate D-ribonucleotide + H2O <=> Nicotinate D-ribonucleoside + Orthophosphate (R03346, EC 3.1.3.5). Catalysed by 5'/3'-nucleotidase: surE.
* NAD+ <=> NADP+. ATP + NAD+ <=> ADP + NADP+ (R00104, EC 2.7.1.23). Catalysed by NAD+ kinase: LVJ80_06370.
* dGDP <=> dGTP. dGTP + Pyruvate <=> dGDP + Phosphoenolpyruvate (R01858, EC 2.7.1.40). Catalysed by pyruvate kinase: pyk.
* dCDP <=> dCMP. ATP + dCMP <=> ADP + dCDP (R01665, EC 2.7.4.25). Catalysed by CMP/dCMP kinase: cmk.
* L-Alanine <=> D-Alanine (R00401, EC 5.1.1.1). Catalysed by alanine racemase: alr (LVJ80_04465).
* Formate <=> CO2. Formate + NAD+ <=> H+ + CO2 + NADH (R00519, EC 1.17.1.9). Catalysed by formate dehydrogenase iron-sulfur subunit: fdxH (LVJ80_05605); formate dehydrogenase subunit gamma: LVJ80_05610.
* L-Arginine <=> D-Arginine (R00567, EC 5.1.1.10). Catalysed by amino-acid racemase: LVJ80_13150.
* Indole <=> L-Tryptophan. L-Serine + Indole <=> L-Tryptophan + H2O (R00674, EC 4.2.1.20). Catalysed by tryptophan synthase alpha chain: trpA; tryptophan synthase beta chain: trpB.
* Pyridoxal phosphate <=> Pyridoxamine phosphate. Pyridoxamine phosphate + H2O + Oxygen <=> Pyridoxal phosphate + Ammonia + Hydrogen peroxide (R00277, EC 1.4.3.5). Catalysed by pyridoxamine 5'-phosphate oxidase: pdxH.
* D-Gluconic acid <=> 6-Phospho-D-gluconate. ATP + D-Gluconic acid <=> ADP + 6-Phospho-D-gluconate (R01737, EC 2.7.1.12). Catalysed by gluconokinase: LVJ80_02810.
* O-Phospho-L-serine <=> L-Cysteine. O-Phospho-L-serine + Hydrogen sulfide <=> L-Cysteine + Orthophosphate (R07274, EC 2.5.1.47). Catalysed by cysteine synthase: cysK.
* dTTP <=> dTMP. dTTP + H2O <=> dTMP + Diphosphate (R11323, EC 3.6.1.-). Catalysed by nucleoside triphosphate pyrophosphatase: LVJ80_04040.
* Thymidine <=> dTMP. dTMP + H2O <=> Thymidine + Orthophosphate (R01569, EC 3.1.3.5, 3.1.3.-). Catalysed by 5'/3'-nucleotidase: surE; pyrimidine 5'-nucleotidase: yjjG.
* Biotin <=> Biotinyl-5'-AMP. ATP + Biotin <=> Diphosphate + Biotinyl-5'-AMP (R01074, EC 6.3.4.15). Catalysed by biotin---[acetyl-CoA-carboxylase] ligase / type III pantothenate kinase: LVJ80_07775.
* Biotinyl-5'-AMP <=> Holo-[carboxylase]. Biotinyl-5'-AMP + Apo-[carboxylase] <=> AMP + Holo-[carboxylase] (R05145, EC 6.3.4.15). Catalysed by biotin---[acetyl-CoA-carboxylase] ligase / type III pantothenate kinase: LVJ80_07775.
* Tetrahydrobiopterin <=> 7,8-Dihydrobiopterin. Tetrahydrobiopterin + NADP+ <=> 7,8-Dihydrobiopterin + NADPH + H+ (R11765, EC 1.5.1.3). Catalysed by dihydrofolate reductase: LVJ80_14115.
* Reduced FMN <=> Prenylated FMNH2. Dimethylallyl phosphate + Reduced FMN <=> Prenylated FMNH2 + Orthophosphate (R11225, EC 2.5.1.129). Catalysed by flavin prenyltransferase: LVJ80_08450.
* S-Formylglutathione <=> Formate. S-Formylglutathione + H2O <=> Formate + Glutathione (R00527, EC 3.1.2.12). Catalysed by S-formylglutathione hydrolase: fghA (LVJ80_03455).
* Molybdoenzyme molybdenum cofactor <=> Guanylyl molybdenum cofactor. Molybdoenzyme molybdenum cofactor + GTP <=> Guanylyl molybdenum cofactor + Diphosphate (R11581, EC 2.7.7.77). Catalysed by molybdenum cofactor guanylyltransferase: LVJ80_06165.
* 5-Oxoproline <=> L-Glutamate. ATP + 5-Oxoproline + 2 H2O <=> ADP + Orthophosphate + L-Glutamate (R00251, EC 3.5.2.9). Catalysed by 5-oxoprolinase (ATP-hydrolysing) subunit A: pxpA (LVJ80_07350), pxpA (LVJ80_07675); 5-oxoprolinase (ATP-hydrolysing) subunit B: pxpB (LVJ80_07375), pxpB (LVJ80_07705); 5-oxoprolinase (ATP-hydrolysing) subunit C: LVJ80_07370, LVJ80_07700.
* Propanoate <=> Propanoyl phosphate. ATP + Propanoate <=> ADP + Propanoyl phosphate (R01353, EC 2.7.2.1). Catalysed by acetate kinase: LVJ80_11575.
* myo-Inositol 4-phosphate <=> myo-Inositol. myo-Inositol 4-phosphate + H2O <=> myo-Inositol + Orthophosphate (R01186, EC 3.1.3.25). Catalysed by myo-inositol-1(or 4)-monophosphatase: LVJ80_07160, LVJ80_10285.
* Spermidine <=> 1,3-Diaminopropane + 4-Aminobutyraldehyde. Spermidine + Oxygen + H2O <=> 1,3-Diaminopropane + 4-Aminobutyraldehyde + Hydrogen peroxide (R01914, EC 1.5.99.6). Catalysed by spermidine dehydrogenase: LVJ80_14620.
* Spermidine <=> 1,3-Diaminopropane + 4-Aminobutyraldehyde. Spermidine + Acceptor + H2O <=> 1,3-Diaminopropane + 4-Aminobutyraldehyde + Reduced acceptor (R01915, EC 1.5.99.6). Catalysed by spermidine dehydrogenase: LVJ80_14620.
* L-Glutamate 5-semialdehyde <=> L-Glutamate. L-Glutamate 5-semialdehyde + NAD+ + H2O <=> L-Glutamate + NADH + H+ (R00245, EC 1.2.1.88). Catalysed by RHH-type transcriptional regulator, proline utilization regulon repressor / proline dehydrogenase / delta 1-pyrroline-5-carboxylate dehydrogenase: putA.
* 1-Organyl-2-lyso-sn-glycero-3-phosphocholine <=> 1-Radyl-2-acyl-sn-glycero-3-phosphocholine. 1-Radyl-2-acyl-sn-glycero-3-phosphocholine + H2O <=> 1-Organyl-2-lyso-sn-glycero-3-phosphocholine + Carboxylate (R07387, EC 3.1.1.4). Catalysed by phospholipase A1/A2: LVJ80_10430.
* 1,2-Diacyl-sn-glycerol <=> Phosphatidate. ATP + 1,2-Diacyl-sn-glycerol <=> ADP + Phosphatidate (R02240, EC 2.7.1.107). Catalysed by diacylglycerol kinase (ATP): LVJ80_11025.
* CDP-diacylglycerol <=> Phosphatidylglycerophosphate. CDP-diacylglycerol + sn-Glycerol 3-phosphate <=> CMP + Phosphatidylglycerophosphate (R01801, EC 2.7.8.5). Catalysed by CDP-diacylglycerol---glycerol-3-phosphate 3-phosphatidyltransferase: pgsA (LVJ80_00210).
* Phosphatidylglycerophosphate <=> Phosphatidylglycerol. Phosphatidylglycerophosphate + H2O <=> Phosphatidylglycerol + Orthophosphate (R02029, EC 3.1.3.27). Catalysed by phosphatidylglycerophosphatase A: LVJ80_13180; phosphatidylglycerophosphatase B: LVJ80_13710.
* Cardiolipin <=> Phosphatidylglycerol. 2 Phosphatidylglycerol <=> Cardiolipin + Glycerol (R07390, EC 2.7.8.-). Catalysed by cardiolipin synthase A/B: LVJ80_11390.
* Cardiolipin <=> Phosphatidylglycerol. Phosphatidylglycerol + Phosphatidylethanolamine <=> Cardiolipin + Ethanolamine (R11062, EC 2.7.8.-). Catalysed by cardiolipin synthase C: LVJ80_11920.
* D-Glucose 6-phosphate <=> D-Glucose. ATP + D-Glucose <=> ADP + D-Glucose 6-phosphate (R00299, EC 2.7.1.2). Catalysed by glucokinase: LVJ80_01360.
* D-Glucose 6-phosphate <=> D-Fructose 6-phosphate (R00771, EC 5.3.1.9). Catalysed by glucose-6-phosphate isomerase: pgi.
* Cys-Gly <=> Glycine + L-Cysteine. Cys-Gly + H2O <=> L-Cysteine + Glycine (R00899, EC 3.4.11.1, 3.4.11.2, 3.4.13.-). Catalysed by leucyl aminopeptidase: LVJ80_14520; aminopeptidase N: pepN (LVJ80_01725); dipeptidase D: pepD (LVJ80_05495).
* Glutathione <=> R-S-Glutathione. RX + Glutathione <=> Halide + R-S-Glutathione (R03522, EC 2.5.1.18). Catalysed by glutathione S-transferase: LVJ80_03425.
* R-S-Cysteinylglycine <=> S-Substituted L-cysteine. R-S-Cysteinylglycine + H2O <=> S-Substituted L-cysteine + Glycine (R04951, EC 3.4.11.1, 3.4.11.2, 3.4.13.-). Catalysed by leucyl aminopeptidase: LVJ80_14520; aminopeptidase N: pepN; dipeptidase D: pepD.
* Glutathione disulfide <=> Glutathione. Hydrogen peroxide + 2 Glutathione <=> Glutathione disulfide + 2 H2O (R00274, EC 1.11.1.9). Catalysed by glutathione peroxidase: LVJ80_00715.
* Glutathione disulfide <=> Glutathione. 2 Glutathione + ROOH <=> Glutathione disulfide + H2O + ROH (R12578, EC 1.11.1.27). Catalysed by glutathione-dependent peroxiredoxin: LVJ80_14630.
* L-Fucono-1,5-lactone <=> L-Fuconate. L-Fucono-1,5-lactone + H2O <=> L-Fuconate (R10689, EC 3.1.1.120). Catalysed by L-fucono-1,5-lactonase: LVJ80_02365.
* Nitroalkane <=> Nitrite. Ethylnitronate + Oxygen + Reduced FMN <=> Acetaldehyde + Nitrite + FMN + H2O (R00025, EC 1.13.12.16). Catalysed by nitronate monooxygenase: LVJ80_01850, LVJ80_08040.
* 4-Hydroxy-2-oxoglutarate <=> Glyoxylate. 4-Hydroxy-2-oxoglutarate <=> Pyruvate + Glyoxylate (R00470, EC 4.1.3.42). Catalysed by 2-dehydro-3-deoxyphosphogluconate aldolase / (4S)-4-hydroxy-2-oxoglutarate aldolase: LVJ80_01155.
* L-Asparagine <=> L-Aspartate. L-Asparagine + H2O <=> L-Aspartate + Ammonia (R00485, EC 3.5.1.1). Catalysed by L-asparaginase: LVJ80_12140.
* ITP <=> IMP. ITP + H2O <=> IMP + Diphosphate (R00720, EC 3.6.1.66). Catalysed by XTP/dITP diphosphohydrolase: rdgB.
* ITP <=> IDP. ATP + IDP <=> ADP + ITP (R00722, EC 2.7.4.6). Catalysed by nucleoside-diphosphate kinase: ndk.
* Mannitol <=> D-Fructose. Mannitol + NAD+ <=> D-Fructose + NADH + H+ (R00868, EC 1.1.1.11). Catalysed by D-arabinitol 4-dehydrogenase: dalD (LVJ80_00355).
* D-Ribose <=> D-Ribose 5-phosphate. ATP + D-Ribose <=> ADP + D-Ribose 5-phosphate (R01051, EC 2.7.1.15). Catalysed by ribokinase: rbsK (LVJ80_13410).
* ADP-ribose <=> D-Ribose 5-phosphate. ADP-ribose + H2O <=> AMP + D-Ribose 5-phosphate (R01054, EC 3.6.1.13, 3.6.1.-). Catalysed by ADP-ribose diphosphatase: LVJ80_00155; ADP compounds hydrolase: nudE (LVJ80_01195).
* Acyl-[acyl-carrier protein] <=> trans-2,3-Dehydroacyl-[acyl-carrier protein]. Acyl-[acyl-carrier protein] + NADP+ <=> trans-2,3-Dehydroacyl-[acyl-carrier protein] + NADPH + H+ (R01404, EC 1.3.1.10). Catalysed by enoyl-[acyl-carrier protein] reductase I: fabI.
* Deoxycytidine <=> dCMP. dCMP + H2O <=> Deoxycytidine + Orthophosphate (R01664, EC 3.1.3.5, 3.1.3.-). Catalysed by 5'/3'-nucleotidase: surE; pyrimidine 5'-nucleotidase: yjjG.
* Pyridoxal <=> Pyridoxamine. Pyridoxamine + H2O + Oxygen <=> Pyridoxal + Ammonia + Hydrogen peroxide (R01710, EC 1.4.3.5). Catalysed by pyridoxamine 5'-phosphate oxidase: pdxH.
* Pyridoxal <=> Pyridoxine. Pyridoxine + Oxygen <=> Pyridoxal + Hydrogen peroxide (R01711, EC 1.4.3.5). Catalysed by pyridoxamine 5'-phosphate oxidase: pdxH.
* O-Acetyl-L-homoserine <=> L-Homoserine. Acetyl-CoA + L-Homoserine <=> CoA + O-Acetyl-L-homoserine (R01776, EC 2.3.1.31). Catalysed by homoserine O-acetyltransferase/O-succinyltransferase: LVJ80_12005.
* O-Acetyl-L-homoserine <=> L-Homocysteine. O-Acetyl-L-homoserine + Thiosulfate + Thioredoxin + H+ <=> L-Homocysteine + Sulfite + Thioredoxin disulfide + Acetate (R02026). Catalysed by cystathionine gamma-synthase: LVJ80_06325.
* Arachidonate <=> Phosphatidylcholine. Phosphatidylcholine + H2O <=> 1-Acyl-sn-glycero-3-phosphocholine + Arachidonate (R01317, EC 3.1.1.4). Catalysed by phospholipase A1/A2: LVJ80_10430.
* Nicotinamide-beta-riboside <=> Nicotinamide D-ribonucleotide. Nicotinamide D-ribonucleotide + H2O <=> Nicotinamide-beta-riboside + Orthophosphate (R02323, EC 3.1.3.5). Catalysed by 5'/3'-nucleotidase: surE.
* Nicotinamide D-ribonucleotide <=> NAD+. ATP + Nicotinamide D-ribonucleotide <=> Diphosphate + NAD+ (R00137, EC 2.7.7.18). Catalysed by nicotinate-nucleotide adenylyltransferase: nadD.
* Deoxyuridine <=> dUMP. dUMP + H2O <=> Deoxyuridine + Orthophosphate (R02102, EC 3.1.3.5, 3.1.3.-). Catalysed by 5'/3'-nucleotidase: surE; pyrimidine 5'-nucleotidase: yjjG.
* (R)-S-Lactoylglutathione <=> Methylglyoxal. (R)-S-Lactoylglutathione <=> Glutathione + Methylglyoxal (R02530, EC 4.4.1.5). Catalysed by lactoylglutathione lyase: gloA (LVJ80_14545).
* beta-D-Fructose 6-phosphate <=> alpha-D-Glucose 6-phosphate. alpha-D-Glucose 6-phosphate <=> beta-D-Fructose 6-phosphate (R02740, EC 5.3.1.9). Catalysed by glucose-6-phosphate isomerase: pgi.
* 2-Deoxy-D-ribose 5-phosphate <=> D-Glyceraldehyde 3-phosphate. 2-Deoxy-D-ribose 5-phosphate <=> D-Glyceraldehyde 3-phosphate + Acetaldehyde (R01066, EC 4.1.2.4). Catalysed by deoxyribose-phosphate aldolase: deoC (LVJ80_13430).
* 2-Deoxy-D-ribose 5-phosphate <=> Deoxyribose. 2-Deoxy-D-ribose 5-phosphate + ADP <=> Deoxyribose + ATP (R02750, EC 2.7.1.15, 2.7.1.229). Catalysed by ribokinase: rbsK.
* 3-Oxoacyl-[acyl-carrier protein] <=> (3R)-3-Hydroxyacyl-[acyl-carrier protein]. (3R)-3-Hydroxyacyl-[acyl-carrier protein] + NADP+ <=> 3-Oxoacyl-[acyl-carrier protein] + NADPH + H+ (R02767, EC 1.1.1.100). Catalysed by 3-oxoacyl-[acyl-carrier protein] reductase: fabG.
* (3R)-3-Hydroxyacyl-[acyl-carrier protein] <=> trans-2,3-Dehydroacyl-[acyl-carrier protein]. (3R)-3-Hydroxyacyl-[acyl-carrier protein] <=> trans-2,3-Dehydroacyl-[acyl-carrier protein] + H2O (R10208, EC 4.2.1.59). Catalysed by 3-hydroxyacyl-[acyl-carrier-protein] dehydratase: fabZ.
* UDP-N-acetylmuramoyl-L-alanine <=> UDP-N-acetylmuramoyl-L-alanyl-D-glutamate. ATP + UDP-N-acetylmuramoyl-L-alanine + D-Glutamate <=> ADP + Orthophosphate + UDP-N-acetylmuramoyl-L-alanyl-D-glutamate (R02783, EC 6.3.2.9). Catalysed by UDP-N-acetylmuramoylalanine--D-glutamate ligase: murD (LVJ80_13545).
* UDP-N-acetylmuramoyl-L-alanyl-gamma-D-glutamyl-L-lysine <=> UDPMurNAc(oyl-L-Ala-D-gamma-Glu-L-Lys-D-Ala-D-Ala). ATP + UDP-N-acetylmuramoyl-L-alanyl-gamma-D-glutamyl-L-lysine + D-Alanyl-D-alanine <=> ADP + Orthophosphate + UDPMurNAc(oyl-L-Ala-D-gamma-Glu-L-Lys-D-Ala-D-Ala) (R04573, EC 6.3.2.10). Catalysed by UDP-N-acetylmuramoyl-tripeptide--D-alanyl-D-alanine ligase: murF.
* UDPMurNAc(oyl-L-Ala-D-gamma-Glu-L-Lys-D-Ala-D-Ala) <=> MurAc(oyl-L-Ala-D-gamma-Glu-L-Lys-D-Ala-D-Ala)-diphospho-undecaprenol. UDPMurNAc(oyl-L-Ala-D-gamma-Glu-L-Lys-D-Ala-D-Ala) + di-trans,poly-cis-Undecaprenyl phosphate <=> UMP + MurAc(oyl-L-Ala-D-gamma-Glu-L-Lys-D-Ala-D-Ala)-diphospho-undecaprenol (R05629, EC 2.7.8.13). Catalysed by phospho-N-acetylmuramoyl-pentapeptide-transferase: mraY.
* MurAc(oyl-L-Ala-D-gamma-Glu-L-Lys-D-Ala-D-Ala)-diphospho-undecaprenol <=> Undecaprenyl-diphospho-N-acetylmuramoyl-(N-acetylglucosamine)-L-alanyl-gamma-D-glutamyl-L-lysyl-D-alanyl-D-alanine. MurAc(oyl-L-Ala-D-gamma-Glu-L-Lys-D-Ala-D-Ala)-diphospho-undecaprenol + UDP-N-acetyl-alpha-D-glucosamine <=> Undecaprenyl-diphospho-N-acetylmuramoyl-(N-acetylglucosamine)-L-alanyl-gamma-D-glutamyl-L-lysyl-D-alanyl-D-alanine + UDP (R05662, EC 2.4.1.227). Catalysed by UDP-N-acetylglucosamine--N-acetylmuramyl-(pentapeptide) pyrophosphoryl-undecaprenol N-acetylglucosamine transferase: murG.
* XTP <=> Xanthosine 5'-phosphate. XTP + H2O <=> Xanthosine 5'-phosphate + Diphosphate (R02720, EC 3.6.1.66). Catalysed by XTP/dITP diphosphohydrolase: rdgB.
* Pantetheine <=> Pantetheine 4'-phosphate. ATP + Pantetheine <=> ADP + Pantetheine 4'-phosphate (R02971, EC 2.7.1.33). Catalysed by biotin---[acetyl-CoA-carboxylase] ligase / type III pantothenate kinase: LVJ80_07775.
* 3-Mercaptolactate <=> Mercaptopyruvate. 3-Mercaptolactate + NAD+ <=> Mercaptopyruvate + NADH + H+ (R03104, EC 1.1.1.27). Catalysed by L-lactate dehydrogenase: LVJ80_01875.
* UDP-N-acetylmuramoyl-L-alanine <=> UDP-N-acetylmuramate. ATP + UDP-N-acetylmuramate + L-Alanine <=> ADP + Orthophosphate + UDP-N-acetylmuramoyl-L-alanine (R03193, EC 6.3.2.8). Catalysed by UDP-N-acetylmuramate--alanine ligase: murC (LVJ80_13985).
* O-Acetyl-L-homoserine <=> L-Cystathionine. O-Acetyl-L-homoserine + L-Cysteine <=> L-Cystathionine + Acetate (R03217, EC 2.5.1.48). Catalysed by cystathionine gamma-synthase: LVJ80_06325.
* 2',3'-Cyclic AMP <=> 3'-AMP. 2',3'-Cyclic AMP + H2O <=> 3'-AMP (R03537, EC 3.1.4.16). Catalysed by 2',3'-cyclic-nucleotide 2'-phosphodiesterase / 3'-nucleotidase: LVJ80_06080.
* 3'-AMP <=> Adenosine. 3'-AMP + H2O <=> Adenosine + Orthophosphate (R01562, EC 3.1.3.6). Catalysed by 2',3'-cyclic-nucleotide 2'-phosphodiesterase / 3'-nucleotidase: LVJ80_06080; 5'/3'-nucleotidase: surE.
* 2',3'-Cyclic UMP <=> 3'-UMP. 2',3'-Cyclic UMP + H2O <=> 3'-UMP (R03538, EC 3.1.4.16). Catalysed by 2',3'-cyclic-nucleotide 2'-phosphodiesterase / 3'-nucleotidase: LVJ80_06080.
* 3'-UMP <=> Uridine. 3'-UMP + H2O <=> Uridine + Orthophosphate (R01877, EC 3.1.3.6). Catalysed by 2',3'-cyclic-nucleotide 2'-phosphodiesterase / 3'-nucleotidase: LVJ80_06080; 5'/3'-nucleotidase: surE.
* Carbamate <=> Carbamoyl phosphate. ATP + Carbamate <=> ADP + Carbamoyl phosphate (R01395, EC 6.3.5.5). Catalysed by carbamoyl-phosphate synthase large subunit: carB; carbamoyl-phosphate synthase small subunit: carA.
* Linoleate <=> Phosphatidylcholine. Phosphatidylcholine + H2O <=> 1-Acyl-sn-glycero-3-phosphocholine + Linoleate (R07064, EC 3.1.1.4). Catalysed by phospholipase A1/A2: LVJ80_10430.
* 2-Dehydro-3-deoxy-L-fuconate <=> L-Fuconate. L-Fuconate <=> 2-Dehydro-3-deoxy-L-fuconate + H2O (R03688, EC 4.2.1.68). Catalysed by L-fuconate dehydratase: LVJ80_02360.
* Glutaminyl-tRNA <=> L-Glutamyl-tRNA(Gln). Glutaminyl-tRNA + L-Glutamate + Orthophosphate + ADP <=> L-Glutamyl-tRNA(Gln) + L-Glutamine + ATP + H2O (R03905, EC 6.3.5.7). Catalysed by aspartyl-tRNA(Asn)/glutamyl-tRNA(Gln) amidotransferase subunit A: gatA (LVJ80_07265); aspartyl-tRNA(Asn)/glutamyl-tRNA(Gln) amidotransferase subunit B: gatB (LVJ80_07290), gatB (LVJ80_07610); aspartyl-tRNA(Asn)/glutamyl-tRNA(Gln) amidotransferase subunit C: gatC (LVJ80_07215).
* 2',3'-Cyclic CMP <=> 3'-CMP. 2',3'-Cyclic CMP + H2O <=> 3'-CMP (R03929, EC 3.1.4.16). Catalysed by 2',3'-cyclic-nucleotide 2'-phosphodiesterase / 3'-nucleotidase: LVJ80_06080.
* 3'-CMP <=> Cytidine. 3'-CMP + H2O <=> Cytidine + Orthophosphate (R02370, EC 3.1.3.6). Catalysed by 2',3'-cyclic-nucleotide 2'-phosphodiesterase / 3'-nucleotidase: LVJ80_06080; 5'/3'-nucleotidase: surE.
* L-Selenocysteine <=> L-Selenocystathionine. O-Phosphorylhomoserine + L-Selenocysteine <=> L-Selenocystathionine + Orthophosphate (R04944, EC 2.5.1.48). Catalysed by cystathionine gamma-synthase: LVJ80_06325.
* Selenohomocysteine <=> L-Selenomethionine. Selenohomocysteine + 5-Methyltetrahydropteroyltri-L-glutamate <=> L-Selenomethionine + Tetrahydropteroyltri-L-glutamate (R09365, EC 2.1.1.14). Catalysed by 5-methyltetrahydropteroyltriglutamate--homocysteine methyltransferase: metE.
* L-Selenomethionine <=> Selenomethionyl-tRNA(Met). ATP + L-Selenomethionine + tRNA(Met) <=> AMP + Diphosphate + Selenomethionyl-tRNA(Met) (R04773, EC 6.1.1.10). Catalysed by methionyl-tRNA synthetase: metG (LVJ80_04795).
* L-Selenocysteine <=> L-Selenocystathionine. O-Succinyl-L-homoserine + L-Selenocysteine <=> L-Selenocystathionine + Succinate (R04946, EC 2.5.1.48). Catalysed by cystathionine gamma-synthase: LVJ80_06325.
* 2',3'-Cyclic GMP <=> Guanosine 3'-phosphate. 2',3'-Cyclic GMP + H2O <=> Guanosine 3'-phosphate (R05135, EC 3.1.4.16). Catalysed by 2',3'-cyclic-nucleotide 2'-phosphodiesterase / 3'-nucleotidase: LVJ80_06080.
* Guanosine 3'-phosphate <=> Guanosine. Guanosine 3'-phosphate + H2O <=> Guanosine + Orthophosphate (R02148, EC 3.1.3.6). Catalysed by 2',3'-cyclic-nucleotide 2'-phosphodiesterase / 3'-nucleotidase: LVJ80_06080; 5'/3'-nucleotidase: surE.
* D-Arabitol <=> D-Xylulose. D-Arabitol + NAD+ <=> D-Xylulose + NADH + H+ (R05604, EC 1.1.1.11). Catalysed by D-arabinitol 4-dehydrogenase: dalD.
* L-Allothreonine <=> Glycine. L-Allothreonine <=> Glycine + Acetaldehyde (R06171, EC 4.1.2.48). Catalysed by threonine aldolase: LVJ80_01915.
* 1-(1-Alkenyl)-sn-glycero-3-phosphoethanolamine <=> O-1-Alk-1-enyl-2-acyl-sn-glycero-3-phosphoethanolamine. O-1-Alk-1-enyl-2-acyl-sn-glycero-3-phosphoethanolamine + H2O <=> 1-(1-Alkenyl)-sn-glycero-3-phosphoethanolamine + Carboxylate (R07379, EC 3.1.1.4). Catalysed by phospholipase A1/A2: LVJ80_10430.
* 2-Dehydro-3-deoxy-L-fuconate <=> 2,4-Diketo-3-deoxy-L-fuconate. 2-Dehydro-3-deoxy-L-fuconate + NAD+ <=> 2,4-Diketo-3-deoxy-L-fuconate + NADH + H+ (R10690, EC 1.1.1.434). Catalysed by 2-dehydro-3-deoxy-L-fuconate 4-dehydrogenase: LVJ80_02350.
* (S)-2-Aminobutanoate <=> 2-Oxobutanoate. (S)-2-Aminobutanoate + 2-Oxoglutarate <=> 2-Oxobutanoate + L-Glutamate (R10991, EC 2.6.1.42). Catalysed by branched-chain amino acid aminotransferase: LVJ80_08725.
* (S)-2-Aminobutanoate <=> gamma-L-Glutamyl-L-2-aminobutyrate. ATP + L-Glutamate + (S)-2-Aminobutanoate <=> ADP + Orthophosphate + gamma-L-Glutamyl-L-2-aminobutyrate (R10993, EC 6.3.2.2). Catalysed by glutamate---cysteine ligase: gshA.
* gamma-L-Glutamyl-L-2-aminobutyrate <=> Ophthalmate. ATP + gamma-L-Glutamyl-L-2-aminobutyrate + Glycine <=> ADP + Orthophosphate + Ophthalmate (R10994, EC 6.3.2.3). Catalysed by glutathione synthase: gshB.
* H. pylori KDO2-lipid IVA <=> Stearoyl-KDO2-lipid IVA. Octadecanoyl-[acyl-carrier protein] + H. pylori KDO2-lipid IVA <=> Stearoyl-KDO2-lipid IVA + Acyl-carrier protein (R12193, EC 2.3.1.-). Catalysed by Kdo2-lipid IVA lauroyltransferase/acyltransferase: LVJ80_11180, LVJ80_11430.
* Acyl-[acyl-carrier protein] <=> Acyl phosphate. Acyl-[acyl-carrier protein] + Orthophosphate <=> Acyl phosphate + Acyl-carrier protein (R12240, EC 2.3.1.274). Catalysed by phosphate acyltransferase: plsX (LVJ80_03135).
* beta-L-Fucopyranose <=> L-Fucono-1,5-lactone. beta-L-Fucopyranose + NADP+ <=> L-Fucono-1,5-lactone + NADPH + H+ (R13105, EC 1.1.1.435). Catalysed by L-fucose dehydrogenase: LVJ80_02370.
* Acyl-[acyl-carrier protein] + Malonyl-[acyl-carrier protein] <=> 3-Oxoacyl-[acyl-carrier protein] + CO2 + Acyl-carrier protein (R02768, EC 2.3.1.179, 2.3.1.41). Catalysed by 3-oxoacyl-[acyl-carrier-protein] synthase I: LVJ80_09815; 3-oxoacyl-[acyl-carrier-protein] synthase II: fabF, LVJ80_09830.

[Other genes on the map]
* ccoN (LVJ80_13330): cytochrome-c oxidase, cbb3-type subunit I [K00404; EC 7.1.1.9]
* ccoO (LVJ80_13325): cytochrome-c oxidase, cbb3-type subunit II [K00405]
* ccoP (LVJ80_13315): cytochrome-c oxidase, cbb3-type subunit III [K00406]
* LVJ80_13320: cbb3-type cytochrome c oxidase subunit 3 [K00407]
* petA (LVJ80_04645): ubiquinol-cytochrome c reductase iron-sulfur subunit [K00411; EC 7.1.1.8]
* atpB (LVJ80_10620): F0F1 ATP synthase subunit A [K02108]
* atpE (LVJ80_10615): F0F1 ATP synthase subunit C [K02110]
* atpA (LVJ80_10600): F0F1 ATP synthase subunit alpha [K02111; EC 7.1.2.2, 7.2.2.1]
* atpD (LVJ80_10590): F0F1 ATP synthase subunit beta [K02112; EC 7.1.2.2, 7.2.2.1]
* LVJ80_10605: F0F1 ATP synthase subunit delta [K02113]
* LVJ80_10585: F0F1 ATP synthase subunit epsilon [K02114]
* atpG (LVJ80_10595): F-type H+-transporting ATPase subunit gamma [K02115]
* waaC (LVJ80_02170): lipopolysaccharide heptosyltransferase I [K02841; EC 2.4.99.23]
* waaF (LVJ80_08005): lipopolysaccharide heptosyltransferase II [K02843; EC 2.4.99.24]
* LVJ80_13465: penicillin-binding protein 2 [K03587; EC 3.4.16.4]
* LVJ80_13505: FAD-dependent oxidoreductase [K03885; EC 1.6.5.9]
* LVJ80_12805: penicillin-binding protein 1A [K05366; EC 2.4.99.28, 3.4.16.4]
* mrdA (LVJ80_07195): penicillin-binding protein 2 [K05515; EC 3.4.16.4]
* LVJ80_03670: FG-GAP-like repeat-containing protein [K21162]

Name of this pathway: Metabolic pathways - Alysiella crassa
KEGG pathway acrs01100

[Modules complete in this genome]
* Valine/isoleucine biosynthesis, pyruvate => valine / 2-oxobutanoate => isoleucine (M00019)
* Cysteine biosynthesis, serine => cysteine (M00021)
* Phenylalanine biosynthesis, chorismate => phenylpyruvate => phenylalanine (M00024)
* Tyrosine biosynthesis, chorismate => HPP => tyrosine (M00025)
* Tetrahydrofolate biosynthesis, GTP => THF (M00126)
* Histidine biosynthesis, PRPP => histidine (M00026)
* Ornithine biosynthesis, glutamate => ornithine (M00028)
* De novo purine biosynthesis, PRPP + glutamine => IMP (M00048)
* Adenine ribonucleotide biosynthesis, IMP => ADP,ATP (M00049)
* De novo pyrimidine biosynthesis, glutamine (+ PRPP) => UMP (M00051)
* Pyrimidine ribonucleotide biosynthesis, UMP => UDP/UTP,CDP/CTP (M00052)
* Cytochrome c oxidase, cbb3-type (M00156)
* Deoxyribonucleotide biosynthesis, ADP/GDP/CDP/UDP => dATP/dGTP/dCTP/dUTP (M00053)
* beta-Oxidation, acyl-CoA synthesis (M00086)
* Polyamine biosynthesis, arginine => agmatine => putrescine => spermidine (M00133)
* CMP-KDO biosynthesis, ribulose-5P => CMP-KDO (M00063)
* ADP-LDmanHep biosynthesis, sedoheptulose-7P => ADP-LDmanHep (M00064)
* NADH:quinone oxidoreductase, prokaryotes (M00144)
* Succinate dehydrogenase, prokaryotes (M00149)
* Citrate cycle, first carbon oxidation, oxaloacetate => 2-oxoglutarate (M00010)
* Glycolysis, core module involving three-carbon compounds (M00002)
* PRPP biosynthesis, ribose-5P => PRPP (M00005)
* Pentose phosphate pathway, oxidative phase, glucose-6P => ribulose-5P (M00006)
* Glutathione biosynthesis, glutamate => glutathione (M00118)
* Entner-Doudoroff pathway, glucose-6P => glyceraldehyde-3P + pyruvate (M00008)
* Proline biosynthesis, glutamate => proline (M00015)
* Lysine biosynthesis, succinyl-DAP pathway, aspartate => lysine (M00016)
* Threonine biosynthesis, aspartate => homoserine => threonine (M00018)
* Coenzyme A biosynthesis, pantothenate => CoA (M00120)
* Heme biosynthesis, plants and bacteria, glutamate => heme (M00121)
* Cytochrome bc1 complex respiratory unit (M00151)
* Galactose degradation, Leloir pathway, galactose => alpha-D-glucose-1P (M00632)
* UDP-Gal biosynthesis, Gal => UDP-Gal (M00554)
* Isoleucine biosynthesis, threonine => 2-oxobutanoate => isoleucine (M00570)
* Pimeloyl-ACP biosynthesis, BioC-BioH pathway, malonyl-ACP => pimeloyl-ACP (M00572)
* F-type ATPase, prokaryotes and chloroplasts (M00157)
* Phosphate acetyltransferase-acetate kinase pathway, acetyl-CoA => acetate (M00579)
* Leucine biosynthesis, 2-oxoisovalerate => 2-oxoisocaproate (M00432)
* Fatty acid biosynthesis, initiation (M00082)
* Fatty acid biosynthesis, elongation (M00083)
* Phosphatidylethanolamine (PE) biosynthesis, PA => PS => PE (M00093)
* Arginine biosynthesis, ornithine => arginine (M00844)
* Siroheme biosynthesis, glutamyl-tRNA => siroheme (M00846)
* dTDP-L-Rha biosynthesis, Glc-1P => dTDP-L-Rha (M00793)
* Glycogen biosynthesis, glucose-1P => glycogen/starch (M00854)
* Lipoic acid biosynthesis, plants and bacteria, octanoyl-ACP => dihydrolipoyl-E2/H (M00881)
* Molybdenum cofactor biosynthesis, GTP => molybdenum cofactor (M00880)
* Pyrimidine deoxyribonucleotide biosynthesis, UDP => dTTP (M00938)
* UDP-L-FucNAc biosynthesis, UDP-GlcNAc => UDP-L-FucNAc (M00923)
* Proline degradation, proline => glutamate (M00970)
* UDP-GlcNAc biosynthesis, prokaryotes, Fru-6P => UDP-GlcNAc (M00909)
* Thiamine salvage pathway, HMP/HET => TMP (M00899)
* UDP-MurNAc biosynthesis, Fru-6P => UDP-MurNAc (M00995)
* PreQ1 biosynthesis, GTP => 7-Aminomethyl-7-deazaguanine (M00988)
* UDP-MurNAc biosynthesis, anhMurNAc => UDP-MurNAc (M00996)
* Methylcitrate cycle (M00982)
